Shewanella_baltica_S15_bc12__testmultiplegenomes_RAST_fbamodel_SEED_model (TheMEMOLab/SalmonMicrobialGenomeAtlas_SMGA), a genome-scale metabolic model of Shewanella baltica: subsystems with one or two reactions
The model file names no subsystems; reactions are grouped by the subsystem or pathway that their identifiers have in BiGG, VMH, KEGG or MetaCyc, so a group may be only a fragment of its pathway.

glycerol-3-phosphate to cytochrome bo oxidase electron transfer
1. sn glycerol 3 phosphate ubiquinone 8 oxidoreductase (rxn08556_c0), EC 1.1.5.3, 1.1.99.5
   Glycerol-3-phosphate + Ubiquinone-8 -> Glycerone-phosphate + Ubiquinol-8  (cytosol_0)
   Genes: Shewanella_baltica_S15_bc12__testmultiplegenomes.RAST.CDS.886
2. anaerobic glycerol 3 phosphate dehydrogenase (rxn08558_c0), EC 1.1.5.3, 1.1.99.5
   Glycerol-3-phosphate + 2-Demethylmenaquinone 8 -> Glycerone-phosphate + 2-Demethylmenaquinol 8  (cytosol_0)
   Genes: Shewanella_baltica_S15_bc12__testmultiplegenomes.RAST.CDS.886

(aminomethyl)phosphonate degradation
1. diphosphate phosphohydrolase (rxn00001_c0), EC 3.6.1.1
   H2O + PPi -> 2 Phosphate + H+  (cytosol_0)
   Genes: Shewanella_baltica_S15_bc12__testmultiplegenomes.RAST.CDS.4190

Taurine and hypotaurine metabolism
1. ATP:acetate phosphotransferase (rxn00225_c0), EC 2.7.2.1, 2.7.2.15
   ATP + Acetate <-> ADP + Acetylphosphate  (cytosol_0)
   Genes: Shewanella_baltica_S15_bc12__testmultiplegenomes.RAST.CDS.2781
2. acetyl CoA phosphate acetyltransferase (rxn00173_c0), EC 2.3.1.8
   Phosphate + Acetyl-CoA <-> CoA + Acetylphosphate  (cytosol_0)
   Genes: Shewanella_baltica_S15_bc12__testmultiplegenomes.RAST.CDS.2783 or Shewanella_baltica_S15_bc12__testmultiplegenomes.RAST.CDS.2782

Carbon fixation pathways in prokaryotes
1. propanoyl CoA NADP plus 2 oxidoreductase (rxn00668_c0), EC 1.3.1.-, 1.3.1.84
   NADPH + Acrylyl-CoA <-> NADP + Propionyl-CoA  (cytosol_0)
   Genes: Shewanella_baltica_S15_bc12__testmultiplegenomes.RAST.CDS.4412
2. Succinate:(acceptor) oxidoreductase (rxn00288_c0), EC 1.3.99.1
   FAD + Succinate + H+ -> Fumarate + FADH2  (cytosol_0)
   Genes: Shewanella_baltica_S15_bc12__testmultiplegenomes.RAST.CDS.2624 or Shewanella_baltica_S15_bc12__testmultiplegenomes.RAST.CDS.2625

superoxide radicals degradation
1. Superoxide:superoxide oxidoreductase (rxn00206_c0), EC 1.15.1.1
   O2 + H2O2 -> 2 H+ + 2 O2-  (cytosol_0)
   Genes: Shewanella_baltica_S15_bc12__testmultiplegenomes.RAST.CDS.1884

Butanoate metabolism
1. rxn02527 (rxn02527_c0), EC 1.1.1.-
   NADH + H+ + Butanal -> NAD + n-Butanol  (cytosol_0)
   Genes: Shewanella_baltica_S15_bc12__testmultiplegenomes.RAST.CDS.4392
2. Acetoacetate:CoA ligase (AMP-forming) (rxn00988_c0), EC 6.2.1.16
   ATP + CoA + Acetoacetate -> PPi + AMP + H+ + Acetoacetyl-CoA  (cytosol_0)
   Genes: Shewanella_baltica_S15_bc12__testmultiplegenomes.RAST.CDS.2998 and (Shewanella_baltica_S15_bc12__testmultiplegenomes.RAST.CDS.81 or Shewanella_baltica_S15_bc12__testmultiplegenomes.RAST.CDS.2726 or Shewanella_baltica_S15_bc12__testmultiplegenomes.RAST.CDS.3488 or Shewanella_baltica_S15_bc12__testmultiplegenomes.RAST.CDS.1971 or Shewanella_baltica_S15_bc12__testmultiplegenomes.RAST.CDS.4296)

Fructose and mannose metabolism
1. D-Fructose 1-phosphate D-glyceraldehyde-3-phosphate-lyase (rxn01870_c0), EC 4.1.2.13
   D-fructose-1-phosphate <-> Glycerone-phosphate + D-Glyceraldehyde  (cytosol_0)
   Genes: Shewanella_baltica_S15_bc12__testmultiplegenomes.RAST.CDS.849

ATP biosynthesis
1. F1 ATPase (rxn08173_c0), EC 3.6.3.14, 7.1.2.2
   ADP [cytosol_0] + Phosphate [cytosol_0] + 4 H+ [extracellular_0] <-> H2O [cytosol_0] + ATP [cytosol_0] + 3 H+ [cytosol_0]
   Genes: Shewanella_baltica_S15_bc12__testmultiplegenomes.RAST.CDS.4710 or Shewanella_baltica_S15_bc12__testmultiplegenomes.RAST.CDS.4711 or (Shewanella_baltica_S15_bc12__testmultiplegenomes.RAST.CDS.4708 and Shewanella_baltica_S15_bc12__testmultiplegenomes.RAST.CDS.4705 and Shewanella_baltica_S15_bc12__testmultiplegenomes.RAST.CDS.4713 and Shewanella_baltica_S15_bc12__testmultiplegenomes.RAST.CDS.4707 and Shewanella_baltica_S15_bc12__testmultiplegenomes.RAST.CDS.4709 and Shewanella_baltica_S15_bc12__testmultiplegenomes.RAST.CDS.4706) or Shewanella_baltica_S15_bc12__testmultiplegenomes.RAST.CDS.4712

superpathway of methylglyoxal degradation
1. D-lactate dehydrogenase (rxn08783_c0), EC 1.1.-.-, 1.1.2.4, 1.1.5.-
   D-Lactate + Ubiquinone-8 -> Pyruvate + Ubiquinol-8  (cytosol_0)
   Genes: Shewanella_baltica_S15_bc12__testmultiplegenomes.RAST.CDS.877

aerobic respiration I (cytochrome c)
1. dihydronicotinamide adenine dinucleotide coenzyme Q reductase (rxn08975_c0), EC 1.6.5.2, 1.6.5.3, 1.6.5.9
   NADH + H+ + Ubiquinone-8 -> NAD + Ubiquinol-8  (cytosol_0)
   Genes: Shewanella_baltica_S15_bc12__testmultiplegenomes.RAST.CDS.3374 or Shewanella_baltica_S15_bc12__testmultiplegenomes.RAST.CDS.1692
2. fumarate reductase complex ie FRD involved in anaerobic respiration repressed in aerobic respiration (rxn09272_c0), EC 1.3.5.1, 1.3.99.1
   Succinate + Ubiquinone-8 -> Fumarate + Ubiquinol-8  (cytosol_0)
   Genes: (Shewanella_baltica_S15_bc12__testmultiplegenomes.RAST.CDS.3939 or Shewanella_baltica_S15_bc12__testmultiplegenomes.RAST.CDS.400 or Shewanella_baltica_S15_bc12__testmultiplegenomes.RAST.CDS.3938) or (Shewanella_baltica_S15_bc12__testmultiplegenomes.RAST.CDS.2624 and Shewanella_baltica_S15_bc12__testmultiplegenomes.RAST.CDS.2625) or Shewanella_baltica_S15_bc12__testmultiplegenomes.RAST.CDS.2622 or Shewanella_baltica_S15_bc12__testmultiplegenomes.RAST.CDS.2623 or (Shewanella_baltica_S15_bc12__testmultiplegenomes.RAST.CDS.401 or Shewanella_baltica_S15_bc12__testmultiplegenomes.RAST.CDS.3940)

pyruvate to cytochrome bo oxidase electron transfer
1. pyruvic cytochrome b1 dehydrogenase (rxn09167_c0), EC 1.2.2.2, 1.2.5.1
   H2O + Pyruvate + Ubiquinone-8 -> CO2 + Acetate + Ubiquinol-8  (cytosol_0)
   Genes: Shewanella_baltica_S15_bc12__testmultiplegenomes.RAST.CDS.2097

pentose phosphate pathway (oxidative branch) I
1. D glucose 6 phosphate NADP plus 1 oxidoreductase (rxn00604_c0), EC 1.1.1.363, 1.1.1.49
   NADP + D-glucose-6-phosphate -> NADPH + H+ + 6-phospho-D-glucono-1-5-lactone  (cytosol_0)
   Genes: Shewanella_baltica_S15_bc12__testmultiplegenomes.RAST.CDS.2156

methanogenesis from H2 and CO2
1. rxn46184_c0, EC 1.2.7.12
   H2O + Formyl-methanofurans + 2 Oxidizedferredoxin <-> CO2 + H+ + Methanofurans + 2 Reducedferredoxin  (cytosol_0)
   Genes: Shewanella_baltica_S15_bc12__testmultiplegenomes.RAST.CDS.1570

Biosynthesis of siderophore group nonribosomal peptides
1. Isochorismate pyruvate-hydrolase (rxn02177_c0), EC 3.3.2.1
   H2O + Isochorismate -> Pyruvate + 2,3-Dihydroxy-2,3-dihydrobenzoate  (cytosol_0)
   Genes: Shewanella_baltica_S15_bc12__testmultiplegenomes.RAST.CDS.510 or Shewanella_baltica_S15_bc12__testmultiplegenomes.RAST.CDS.655

S-adenosyl-L-methionine cycle I
1. S ribosylhomocysteine lyase (rxn05958_c0), EC 4.4.1.21
   S-Ribosylhomocysteine -> Homocysteine + 4-5-dihydroxy-2-3-pentanedione  (cytosol_0)
   Genes: Shewanella_baltica_S15_bc12__testmultiplegenomes.RAST.CDS.950

superpathway of (Kdo)2-lipid A biosynthesis
1. D arabinose 5 phosphate aldose ketose isomerase (rxn01117_c0), EC 5.3.1.13
   D-Arabinose5-phosphate <-> D-Ribulose5-phosphate  (cytosol_0)
   Genes: Shewanella_baltica_S15_bc12__testmultiplegenomes.RAST.CDS.3851

Ascorbate and aldarate metabolism
1. L-Arabinono-1,4-lactone lactonohydrolase (rxn01830_c0), EC 3.1.1.15
   H2O + L-Arabinono-1,4-lactone -> H+ + L-Arabinonate  (cytosol_0)
   Genes: Shewanella_baltica_S15_bc12__testmultiplegenomes.RAST.CDS.2235 or Shewanella_baltica_S15_bc12__testmultiplegenomes.RAST.CDS.2245
2. L-Arabinonate hydro-lyase (rxn01828_c0), EC 4.2.1.25
   L-Arabinonate -> H2O + 2-Dehydro-3-deoxy-L-pentonate  (cytosol_0)
   Genes: Shewanella_baltica_S15_bc12__testmultiplegenomes.RAST.CDS.2264

Inositol phosphate metabolism
1. 1D myo Inositol 1 phosphate phosphohydrolase (rxn00881_c0), EC 3.1.3.25
   H2O + Inositol 1-phosphate -> Phosphate + L-Inositol  (cytosol_0)
   Genes: Shewanella_baltica_S15_bc12__testmultiplegenomes.RAST.CDS.2491
2. 1D myo Inositol 4 phosphate phosphohydrolase (rxn00882_c0), EC 3.1.3.25
   H2O + Inositol 4-phosphate -> Phosphate + L-Inositol  (cytosol_0)
   Genes: Shewanella_baltica_S15_bc12__testmultiplegenomes.RAST.CDS.2491

sporopollenin precursors biosynthesis
1. lauroyl CoA hydrolase (rxn08440_c0), EC 3.1.2.2
   H2O + Lauroyl-CoA -> CoA + H+ + ddca  (cytosol_0)
   Genes: Shewanella_baltica_S15_bc12__testmultiplegenomes.RAST.CDS.2988

Tyrosine metabolism
1. Homogentisate:oxygen 1,2-oxidoreductase (decyclizing) (rxn01825_c0), EC 1.13.11.5
   O2 + Homogentisate -> H+ + 4-Maleylacetoacetate  (cytosol_0)
   Genes: Shewanella_baltica_S15_bc12__testmultiplegenomes.RAST.CDS.2733
2. 4 fumarylacetoacetate fumarylhydrolase (rxn00993_c0), EC 3.7.1.2
   H+ + Fumarate + Acetoacetate <-> H2O + Fumarylacetoacetate  (cytosol_0)
   Genes: Shewanella_baltica_S15_bc12__testmultiplegenomes.RAST.CDS.1511

Cyanoamino acid metabolism
1. (5-Glutamyl)-peptide:amino-acid 5-glutamyltransferase (rxn02791_c0), EC 2.3.2.2
   L-Glutamate + L-3-Cyanoalanine <-> H2O + gamma-Glutamyl-beta-cyanoalanine  (cytosol_0)
   Genes: Shewanella_baltica_S15_bc12__testmultiplegenomes.RAST.CDS.676 or Shewanella_baltica_S15_bc12__testmultiplegenomes.RAST.CDS.2739

L-lysine biosynthesis I
1. L Aspartate 4 semialdehyde hydro lyase adding pyruvate and cyclizing (rxn01644_c0), EC 4.2.1.52
   Pyruvate + L-Aspartate4-semialdehyde -> 2 H2O + H+ + Dihydrodipicolinate  (cytosol_0)
   Genes: Shewanella_baltica_S15_bc12__testmultiplegenomes.RAST.CDS.2664

superpathway of phospholipid biosynthesis I (bacteria)
1. acyl CoA sn glycerol 3 phosphate 1 O acyltransferase (rxn10204_c0), EC 2.3.1.15
   Glycerol-3-phosphate + strcoa -> CoA + 1-octadecanoyl-sn-glycerol 3-phosphate  (cytosol_0)
   Genes: Shewanella_baltica_S15_bc12__testmultiplegenomes.RAST.CDS.4513

2-deoxy-D-glucose 6-phosphate degradation
1. 2-Deoxy-D-glucose 6-phosphate phosphohydrolase (rxn01883_c0), EC 3.1.3.68
   H2O + 2-Deoxy-D-glucose 6-phosphate -> Phosphate + H+ + 2-Deoxy-D-glucose  (cytosol_0)
   Genes: Shewanella_baltica_S15_bc12__testmultiplegenomes.RAST.CDS.431

rubber biosynthesis
1. Farnesyl diphosphate Isopentenyl diphosphate farnesyl cistransferase (rxn03843_c0), EC 2.5.1.-
   Isopentenyldiphosphate + Farnesyldiphosphate -> PPi + H+ + trans,trans,cis-Geranylgeranyl diphosphate  (cytosol_0)
   Genes: Shewanella_baltica_S15_bc12__testmultiplegenomes.RAST.CDS.1476

Lipid A-core biosynthesis (E. coli K-12)
1. heptosyltransferase II (LPS core synthesis) (rxn08711_c0), EC 2.-.-.-
   ADP-L-glycero-D-manno-heptose + heptosyl-kdo2-lipidA <-> ADP + heptosyl-heptosyl-kdo2-lipidA  (cytosol_0)
   Genes: Shewanella_baltica_S15_bc12__testmultiplegenomes.RAST.CDS.4675

glycerol degradation V
1. Phosphoenolpyruvate:glycerone phosphotransferase (rxn00745_c0), EC 2.7.1.121
   Phosphoenolpyruvate + Glycerone -> Pyruvate + Glycerone-phosphate  (cytosol_0)
   Genes: Shewanella_baltica_S15_bc12__testmultiplegenomes.RAST.CDS.2446

formaldehyde oxidation II (glutathione-dependent)
1. S-(hydroxymethyl)glutathione:NADP+ oxidoreductase (rxn04938_c0), EC 1.1.1.284
   NADP + S-(Hydroxymethyl)glutathione <-> NADPH + H+ + S-Formylglutathione  (cytosol_0)
   Genes: Shewanella_baltica_S15_bc12__testmultiplegenomes.RAST.CDS.2509

heterolactic fermentation
1. rxn11040 (rxn11040_c0), EC 1.1.1.343, 1.1.1.44
   NAD + 6-Phospho-D-gluconate -> NADH + CO2 + D-Ribulose5-phosphate  (cytosol_0)
   Genes: Shewanella_baltica_S15_bc12__testmultiplegenomes.RAST.CDS.2996

Geraniol degradation
1. 3 hydroxy 3 4 methylpent 3 en 1 ylglutaryl CoA acetate lyase 7 methyl 3 oxooct 6 enoyl CoA forming (rxn07879_c0), EC 4.1.3.26, 4.1.3.4
   3-Hydroxy-3-(4-methylpent-3-en-1-yl)glutaryl-CoA <-> Acetate + 7-Methyl-3-oxo-6-octenoyl-CoA  (cytosol_0)
   Genes: Shewanella_baltica_S15_bc12__testmultiplegenomes.RAST.CDS.3004

adenosylcobalamin biosynthesis II (aerobic)
1. S-adenosyl-L-methionine:uroporphyrinogen-III C-methyltransferase (rxn05005_c0), EC 2.1.1.107
   S-Adenosyl-L-methionine + UroporphyrinogenIII <-> S-Adenosyl-homocysteine + H+ + Precorrin 1  (cytosol_0)
   Genes: Shewanella_baltica_S15_bc12__testmultiplegenomes.RAST.CDS.3590
2. S-adenosyl-L-methionine:precorrin-1 C-methyltransferase (rxn05006_c0), EC 2.1.1.107
   S-Adenosyl-L-methionine + Precorrin 1 <-> S-Adenosyl-homocysteine + Precorrin 2  (cytosol_0)
   Genes: Shewanella_baltica_S15_bc12__testmultiplegenomes.RAST.CDS.3590

D-Alanine metabolism
1. alanine racemase (rxn00283_c0), EC 5.1.1.1
   D-Alanine -> L-Alanine  (cytosol_0)
   Genes: Shewanella_baltica_S15_bc12__testmultiplegenomes.RAST.CDS.3823
2. D-AlanineD-Alanine ligase (ADP-forming) (rxn00851_c0), EC 6.3.2.4
   ATP + 2 D-Alanine -> ADP + Phosphate + H+ + Ala-Ala  (cytosol_0)
   Genes: Shewanella_baltica_S15_bc12__testmultiplegenomes.RAST.CDS.2110

Synthesis and degradation of ketone bodies
1. S 3 hydroxy 3 methylglutaryl CoA acetoacetate lyase acetyl CoA forming (rxn00991_c0), EC 4.1.3.4
   HMG-CoA <-> Acetyl-CoA + Acetoacetate  (cytosol_0)
   Genes: Shewanella_baltica_S15_bc12__testmultiplegenomes.RAST.CDS.3004
2. succinyl CoA acetoacetate CoA transferase (rxn00290_c0), EC 2.8.3.5
   Succinyl-CoA + Acetoacetate <-> Succinate + Acetoacetyl-CoA  (cytosol_0)
   Genes: Shewanella_baltica_S15_bc12__testmultiplegenomes.RAST.CDS.3006 or Shewanella_baltica_S15_bc12__testmultiplegenomes.RAST.CDS.3005

Biosynthesis of unsaturated fatty acids
1. Stearoyl CoA hydrolase (rxn08444_c0), EC 3.1.2.2
   H2O + strcoa -> CoA + H+ + ocdca  (cytosol_0)
   Genes: Shewanella_baltica_S15_bc12__testmultiplegenomes.RAST.CDS.2988

Tryptophan metabolism
1. rxn02989 (rxn02989_c0)
   2-Amino-3-carboxymuconate semialdehyde -> H2O + Quinolinate  (cytosol_0)
   Genes: unknown gene

ophiobolin F biosynthesis
1. geranylgeranyl diphosphate isopentenyl diphosphate transtransferase (rxn05287_c0), EC 2.5.1.81
   Isopentenyldiphosphate + Geranylgeranyl diphosphate -> PPi + H+ + pendp  (cytosol_0)
   Genes: Shewanella_baltica_S15_bc12__testmultiplegenomes.RAST.CDS.3477

Selenocompound metabolism
1. ATP:selenide, water phosphotransferase (rxn02569_c0), EC 2.7.9.3
   H2O + ATP + Selenide -> Phosphate + AMP + 2 H+ + Selenophosphate  (cytosol_0)
   Genes: Shewanella_baltica_S15_bc12__testmultiplegenomes.RAST.CDS.184

long-chain fatty acid activation
1. acyl coenzyme A ligase (rxn09449_c0), EC 6.2.1.3
   ATP + CoA + ocdca -> PPi + AMP + H+ + strcoa  (cytosol_0)
   Genes: Shewanella_baltica_S15_bc12__testmultiplegenomes.RAST.CDS.2726 or Shewanella_baltica_S15_bc12__testmultiplegenomes.RAST.CDS.3488 or Shewanella_baltica_S15_bc12__testmultiplegenomes.RAST.CDS.81 or Shewanella_baltica_S15_bc12__testmultiplegenomes.RAST.CDS.4296 or Shewanella_baltica_S15_bc12__testmultiplegenomes.RAST.CDS.1971
2. acyl coenzyme A ligase (rxn05736_c0), EC 6.2.1.3
   ATP + CoA + Myristic acid -> PPi + AMP + H+ + Myristoyl-CoA  (cytosol_0)
   Genes: Shewanella_baltica_S15_bc12__testmultiplegenomes.RAST.CDS.81 or Shewanella_baltica_S15_bc12__testmultiplegenomes.RAST.CDS.2726 or Shewanella_baltica_S15_bc12__testmultiplegenomes.RAST.CDS.3488 or Shewanella_baltica_S15_bc12__testmultiplegenomes.RAST.CDS.1971 or Shewanella_baltica_S15_bc12__testmultiplegenomes.RAST.CDS.4296

L-valine degradation I
1. isobutyryl CoA dehydrogenase (rxn01924_c0), EC 1.3.8.-
   FADH2 + Methacrylyl-CoA -> FAD + H+ + Isobutyryl-CoA  (cytosol_0)
   Genes: Shewanella_baltica_S15_bc12__testmultiplegenomes.RAST.CDS.1521

Aminobenzoate degradation
1. 4-Nitrophenyl phosphate phosphohydrolase (rxn02166_c0), EC 3.1.3.1, 3.1.3.2, 3.1.3.41
   H2O + 4-Nitrophenyl phosphate -> Phosphate + PNP  (cytosol_0)
   Genes: Shewanella_baltica_S15_bc12__testmultiplegenomes.RAST.CDS.3883 or Shewanella_baltica_S15_bc12__testmultiplegenomes.RAST.CDS.3882 or Shewanella_baltica_S15_bc12__testmultiplegenomes.RAST.CDS.2473 or Shewanella_baltica_S15_bc12__testmultiplegenomes.RAST.CDS.4445 or Shewanella_baltica_S15_bc12__testmultiplegenomes.RAST.CDS.3720

superpathway of histidine, purine, and pyrimidine biosynthesis
1. S dihydroorotate quinone oxidoreductase (rxn08335_c0), EC 1.3.3.1, 1.3.5.2
   S-Dihydroorotate + Ubiquinone-8 -> Orotate + Ubiquinol-8  (cytosol_0)
   Genes: Shewanella_baltica_S15_bc12__testmultiplegenomes.RAST.CDS.2538

9-decynoate biosynthesis
1. acyl-[acyl-carrier-protein] synthetase  (n-C10:0) (rxn08021_c0), EC 6.2.1.20
   ATP + Decanoate + ACP -> PPi + AMP + H+ + Decanoyl-ACP  (cytosol_0)
   Genes: Shewanella_baltica_S15_bc12__testmultiplegenomes.RAST.CDS.182 or (Shewanella_baltica_S15_bc12__testmultiplegenomes.RAST.CDS.4307 or Shewanella_baltica_S15_bc12__testmultiplegenomes.RAST.CDS.1817 or Shewanella_baltica_S15_bc12__testmultiplegenomes.RAST.CDS.4306)

superpathway of purine nucleotides de novo biosynthesis II
1. glycinamide ribonucleotide transformylase (rxn04783_c0), EC 2.1.2.-
   ATP + Formate + GAR -> ADP + Phosphate + H+ + N-Formyl-GAR  (cytosol_0)
   Genes: Shewanella_baltica_S15_bc12__testmultiplegenomes.RAST.CDS.3452

thiamine diphosphate biosynthesis I (E. coli)
1. thiamin phosphate synthase (rxn23043_c0), EC 2.5.1.3
   2 H+ + 4-Amino-2-methyl-5-diphosphomethylpyrimidine + (2R,5Z)-4-methyl-5-[2-(phosphonatooxy)ethylidene]-2,5-dihydro-1,3-thiazole-2-carboxylate -> CO2 + PPi + Thiamine phosphate  (cytosol_0)
   Genes: Shewanella_baltica_S15_bc12__testmultiplegenomes.RAST.CDS.2416

thiazole biosynthesis II (aerobic bacteria)
1. ATP:[ThiS] adenylyltransferase (rxn25839_c0), EC 2.7.7.73, 2.7.7.M15
   PPi + Adenylated-ThiS-Proteins -> ATP + C-terminal Gly-Gly residue  (cytosol_0)
   Genes: Shewanella_baltica_S15_bc12__testmultiplegenomes.RAST.CDS.2415
2. thiazole synthase (rxn27289_c0), EC 2.8.1.10
   2 H2O + H+ + (2R,5Z)-4-methyl-5-[2-(phosphonatooxy)ethylidene]-2,5-dihydro-1,3-thiazole-2-carboxylate + C-terminal Gly-Gly residue -> 1-deoxy-D-xylulose5-phosphate + Iminoglycine + C-terminal Gly-NH-CH(2)-C(O)SH residue  (cytosol_0)
   Genes: Shewanella_baltica_S15_bc12__testmultiplegenomes.RAST.CDS.2413

bis(guanylyl molybdenum cofactor) biosynthesis
1. rxn41683_c0
   H+ + Molybdopterin + Mo-molybdopterin <-> H2O + bis(molybdenum cofactor)  (cytosol_0)
   Genes: Shewanella_baltica_S15_bc12__testmultiplegenomes.RAST.CDS.4658
2. rxn44539_c0, EC 2.7.7.77
   2 GTP + bis(molybdenum cofactor) <-> 2 PPi + bis(guanylyl molybdopterin) cofactor  (cytosol_0)
   Genes: Shewanella_baltica_S15_bc12__testmultiplegenomes.RAST.CDS.4658

L-lysine degradation VII
1. RXN-8243 (rxn24718_c0)
   H2O2 + 2-Oxo-6-aminocaproate -> H2O + CO2 + 5-Aminopentanoate  (cytosol_0)
   Genes: unknown gene

cytidylyl molybdenum cofactor biosynthesis
1. molybdenum cofactor cytidylyltransferase (rxn26361_c0), EC 2.7.7.76
   CTP + Mo-molybdopterin <-> PPi + MCD  (cytosol_0)
   Genes: Shewanella_baltica_S15_bc12__testmultiplegenomes.RAST.CDS.2837

prenylated FMNH2 biosynthesis
1. rxn46694_c0, EC 2.5.1.129
   FMNH2 + DMAP <-> Phosphate + 3,3,4,5-tetramethyl-7-[(2S,3S,4R)-2,3,4-trihydroxy-5-(phosphonatooxy)pentyl]-2,3-dihydro-1H,7H-naphtho[1,8-fg]pteridine-9,11(8H,10H)-dione  (cytosol_0)
   Genes: Shewanella_baltica_S15_bc12__testmultiplegenomes.RAST.CDS.782

biotin biosynthesis II
1. L-lysine:8-amino-7-oxononanoate aminotransferase (rxn40439_c0), EC 2.6.1.105
   L-Lysine + 8-Amino-7-oxononanoate <-> 7-8-Diaminononanoate + Allysine  (cytosol_0)
   Genes: Shewanella_baltica_S15_bc12__testmultiplegenomes.RAST.CDS.1858

thiazole biosynthesis I (facultative anaerobic bacteria)
1. rxn42709_c0, EC 4.1.99.19
   NADPH + S-Adenosyl-L-methionine + L-Tyrosine <-> NADP + L-Methionine + p-Cresol + 5'-Deoxyadenosine + Iminoglycine  (cytosol_0)
   Genes: Shewanella_baltica_S15_bc12__testmultiplegenomes.RAST.CDS.2412

guanylyl molybdenum cofactor biosynthesis
1. MobA (rxn26021_c0), EC 2.7.7.77
   GTP + Mo-molybdopterin <-> PPi + MGD  (cytosol_0)
   Genes: Shewanella_baltica_S15_bc12__testmultiplegenomes.RAST.CDS.4658

pyruvate fermentation to acetate and lactate I
1. pyruvate:NAD+ 2-oxidoreductase (CoA-acetylating) (rxn00154_c0), EC 1.2.1.-, 1.2.1.M10, 1.2.4.1
   NAD + CoA + Pyruvate -> NADH + CO2 + Acetyl-CoA  (cytosol_0)
   Genes: Shewanella_baltica_S15_bc12__testmultiplegenomes.RAST.CDS.425 or Shewanella_baltica_S15_bc12__testmultiplegenomes.RAST.CDS.423 or Shewanella_baltica_S15_bc12__testmultiplegenomes.RAST.CDS.425 or Shewanella_baltica_S15_bc12__testmultiplegenomes.RAST.CDS.424

bis(tungstenpterin) cofactor biosynthesis
1. tungstate transport via ABC system (periplasm) (rxn09333_c0), EC 7.3.2.g
   H2O [cytosol_0] + ATP [cytosol_0] + tungstate [extracellular_0] -> ADP [cytosol_0] + Phosphate [cytosol_0] + H+ [cytosol_0] + tungstate [cytosol_0]
   Genes: Shewanella_baltica_S15_bc12__testmultiplegenomes.RAST.CDS.4657 or Shewanella_baltica_S15_bc12__testmultiplegenomes.RAST.CDS.4656 or Shewanella_baltica_S15_bc12__testmultiplegenomes.RAST.CDS.4655

methylerythritol phosphate pathway I
1. rxn43581_c0, EC 1.17.7.3
   H2O + 1-Hydroxy-2-methyl-2-butenyl 4-diphosphate + Oxidized-flavodoxins <-> 2 H+ + 2-C-methyl-D-erythritol2-4-cyclodiphosphate + Reduced-flavodoxins  (cytosol_0)
   Genes: Shewanella_baltica_S15_bc12__testmultiplegenomes.RAST.CDS.1395

lipoate biosynthesis and incorporation III (Bacillus)
1. octanoyl:GcvH transferase (rxn23336_c0), EC 2.3.1.181
   Octanoyl-ACP + Gcv-H <-> H+ + ACP + N(6)-octanoyl-L-lysine residue  (cytosol_0)
   Genes: Shewanella_baltica_S15_bc12__testmultiplegenomes.RAST.CDS.1034

pyoverdine I biosynthesis
1. rxn42682_c0, EC 1.14.13.195
   NADPH + O2 + Ornithine <-> H2O + NADP + (2S)-2-azaniumyl-5-(hydroxyamino)pentanoate  (cytosol_0)
   Genes: Shewanella_baltica_S15_bc12__testmultiplegenomes.RAST.CDS.2819

glycogen degradation I
1. maltodextrin phosphorylase (rxn26127_c0), EC 2.4.1.1
   Phosphate + Maltotetraose -> Glucose-1-phosphate + Amylotriose  (cytosol_0)
   Genes: Shewanella_baltica_S15_bc12__testmultiplegenomes.RAST.CDS.3210

iron reduction and absorption
1. Fe2 plus NAD plus oxidoreductase (rxn00068_c0), EC 1.16.1.7
   2 Fe2+ + NAD + H+ -> 2 fe3 + NADH  (cytosol_0)
   Genes: unknown gene